Path2Models BMID000000141472: C5-Branched dibasic acid metabolism
Organism: Listeria monocytogenes serotype 4a (strain HCC23)
5 reactions and 11 genes.
The model assigns no subsystems; reactions are grouped by the KEGG pathway of their KEGG reaction, so a group may be only a fragment of its pathway. Arrows are two-way because the pipeline did not curate directions.

- H2O + citraconate(2-) <-> D-erythro-3-methylmalate(2-) in the intracellular. R03898 (EC 4.2.1.35), encoded by LMHCC_0570 or LMHCC_0571.
- NADH(2-) + CO(2) + 2-oxobutanoate <-> D-erythro-3-methylmalate(2-) + NAD(+) in the intracellular. (2R,3S)-3-methylmalate:NAD+ oxidoreductase (EC 1.1.1.85, 1.1.1.n5), encoded by LMHCC_0572.
- H2O + citraconate(2-) <-> D-citramalate(2-) in the intracellular. (R)-2-Methylmalate hydro-lyase (EC 4.2.1.35), encoded by LMHCC_0570 or LMHCC_0571.
- H(+) + 2 pyruvate <-> CO(2) + 2-acetyllactate in the intracellular. pyruvate:pyruvate acetaldehydetransferase (decarboxylating) (EC 2.2.1.6, 4.1.3.18), encoded by LMHCC_0554 or LMHCC_0575 or LMHCC_0576 or MetaCyc_GIW4_571_MONOMER or MetaCyc_GIW4_592_MONOMER or MetaCyc_GIW4_593_MONOMER.
- H(+) + 2-acetyllactate <-> CO(2) + (R)-acetoin in the intracellular. 2-Acetolactate carboxy-lyase (EC 4.1.1.5), encoded by LMHCC_0568 or MetaCyc_GIW4_585_MONOMER.

Genes: LMHCC_0570, LMHCC_0571, LMHCC_0572, LMHCC_0554, LMHCC_0575, LMHCC_0576, MetaCyc_GIW4_571_MONOMER, MetaCyc_GIW4_592_MONOMER, MetaCyc_GIW4_593_MONOMER, LMHCC_0568, MetaCyc_GIW4_585_MONOMER